Pathway: Folate biosynthesis - Psychrobacter sp. P11G5
KEGG pathway psyg00790
Organism: Psychrobacter sp. P11G5 (Prokaryotes > Bacteria > other Gammaproteobacteria > Psychrobacter)
Derived from the reference map by orthology, which does not show that the pathway is active here.
Class: Metabolism > Metabolism of cofactors and vitamins

## PreQ1 biosynthesis, GTP => 7-Aminomethyl-7-deazaguanine (module M00988, complete in this genome)
1. GTP => Formamidopyrimidine nucleoside triphosphate. GTP + H2O <=> Formamidopyrimidine nucleoside triphosphate (R00428, EC 3.5.4.16). Catalysed by GTP cyclohydrolase IA: AK825_06305.
2. Formamidopyrimidine nucleoside triphosphate => 2,5-Diaminopyrimidine nucleoside triphosphate. Formamidopyrimidine nucleoside triphosphate + H2O <=> 2,5-Diaminopyrimidine nucleoside triphosphate + Formate (R05046, EC 3.5.4.16). Catalysed by GTP cyclohydrolase IA: AK825_06305.
3. 2,5-Diaminopyrimidine nucleoside triphosphate <=> 2,5-Diamino-6-(5'-triphosphoryl-3',4'-trihydroxy-2'-oxopentyl)-amino-4-oxopyrimidine (R05048, EC 3.5.4.16). Catalysed by GTP cyclohydrolase IA: AK825_06305.
4. 2,5-Diamino-6-(5'-triphosphoryl-3',4'-trihydroxy-2'-oxopentyl)-amino-4-oxopyrimidine => 7,8-Dihydroneopterin 3'-triphosphate. 7,8-Dihydroneopterin 3'-triphosphate + H2O <=> 2,5-Diamino-6-(5'-triphosphoryl-3',4'-trihydroxy-2'-oxopentyl)-amino-4-oxopyrimidine (R04639, EC 3.5.4.16). Catalysed by GTP cyclohydrolase IA: AK825_06305.
5. 7,8-Dihydroneopterin 3'-triphosphate => 6-Carboxy-5,6,7,8-tetrahydropterin. 7,8-Dihydroneopterin 3'-triphosphate + H2O <=> 6-Carboxy-5,6,7,8-tetrahydropterin + Acetaldehyde + Triphosphate (R09959, EC 4.1.2.50). Catalysed by 6-pyruvoyltetrahydropterin/6-carboxytetrahydropterin synthase: AK825_05940.
6. 6-Carboxy-5,6,7,8-tetrahydropterin => 7-Carboxy-7-carbaguanine. 6-Carboxy-5,6,7,8-tetrahydropterin <=> 7-Carboxy-7-carbaguanine + Ammonia (R10002, EC 4.3.99.3). Catalysed by 7-carboxy-7-deazaguanine synthase: AK825_09630.
7. 7-Carboxy-7-carbaguanine => 7-Cyano-7-carbaguanine. 2 ATP + Ammonia + 7-Carboxy-7-carbaguanine <=> 2 AMP + 2 Diphosphate + 7-Cyano-7-carbaguanine (R09978, EC 6.3.4.20). Catalysed by 7-cyano-7-deazaguanine synthase: AK825_09415.
8. 7-Cyano-7-carbaguanine => 7-Aminomethyl-7-carbaguanine. 7-Aminomethyl-7-carbaguanine + 2 NADP+ <=> 7-Cyano-7-carbaguanine + 2 NADPH + 2 H+ (R07605, EC 1.7.1.13). Catalysed by 7-cyano-7-deazaguanine reductase: AK825_02725.

## Molybdenum cofactor biosynthesis, GTP => molybdenum cofactor (module M00880, complete in this genome)
1. GTP => (8S)-3',8-Cyclo-7,8-dihydroguanosine 5'-triphosphate. GTP + S-Adenosyl-L-methionine + Reduced acceptor <=> (8S)-3',8-Cyclo-7,8-dihydroguanosine 5'-triphosphate + 5'-Deoxyadenosine + L-Methionine + Acceptor (R09394, EC 4.1.99.22). Catalysed by GTP 3',8-cyclase: AK825_10515, AK825_10690.
2. (8S)-3',8-Cyclo-7,8-dihydroguanosine 5'-triphosphate => Precursor Z. (8S)-3',8-Cyclo-7,8-dihydroguanosine 5'-triphosphate + H2O <=> Precursor Z + Diphosphate (R11372, EC 4.6.1.17). Catalysed by cyclic pyranopterin monophosphate synthase: AK825_10500, AK825_10680.
3. Precursor Z => Molybdopterin. Precursor Z + 2 Thiocarboxy-[sulfur-carrier protein] <=> Molybdopterin + 2 Sulfur-carrier protein (R09395, EC 2.8.1.12). Catalysed by molybdopterin synthase catalytic subunit: AK825_10490, AK825_10670.
4. Molybdopterin => Adenylated molybdopterin. ATP + Molybdopterin <=> Diphosphate + Adenylated molybdopterin (R09726, EC 2.7.7.75). Catalysed by molybdopterin adenylyltransferase: AK825_10510, AK825_10685.
5. Adenylated molybdopterin => Molybdoenzyme molybdenum cofactor. Adenylated molybdopterin + Molybdate <=> Molybdoenzyme molybdenum cofactor + AMP + H2O (R09735, EC 2.10.1.1). Catalysed by molybdopterin molybdotransferase: AK825_10520, AK825_10695.

## Tetrahydrofolate biosynthesis, GTP => THF (module M00126, partly present)
1. GTP => Formamidopyrimidine nucleoside triphosphate. Reaction R00428 (AK825_06305), as in step 1 of module M00988.
2. Formamidopyrimidine nucleoside triphosphate => 2,5-Diaminopyrimidine nucleoside triphosphate. Reaction R05046 (AK825_06305), as in step 2 of module M00988.
3. 2,5-Diaminopyrimidine nucleoside triphosphate => 2,5-Diamino-6-(5'-triphosphoryl-3',4'-trihydroxy-2'-oxopentyl)-amino-4-oxopyrimidine. Reaction R05048 (AK825_06305), as in step 3 of module M00988.
4. 2,5-Diamino-6-(5'-triphosphoryl-3',4'-trihydroxy-2'-oxopentyl)-amino-4-oxopyrimidine => 7,8-Dihydroneopterin 3'-triphosphate. Reaction R04639 (AK825_06305), as in step 4 of module M00988.
5. 7,8-Dihydroneopterin 3'-triphosphate => Dihydroneopterin phosphate. Reaction R04638. No gene is listed for this step.
6. Dihydroneopterin phosphate => 7,8-Dihydroneopterin. Reaction R04621. No gene is listed for this step.
7. 7,8-Dihydroneopterin => 6-(Hydroxymethyl)-7,8-dihydropterin. 7,8-Dihydroneopterin <=> Glycolaldehyde + 6-(Hydroxymethyl)-7,8-dihydropterin (R03504, EC 4.1.2.25). Catalysed by 7,8-dihydroneopterin aldolase/epimerase/oxygenase: AK825_06700.
8. 6-(Hydroxymethyl)-7,8-dihydropterin => 6-Hydroxymethyl-7,8-dihydropterin diphosphate. ATP + 6-(Hydroxymethyl)-7,8-dihydropterin <=> AMP + 6-Hydroxymethyl-7,8-dihydropterin diphosphate (R03503, EC 2.7.6.3). Catalysed by 2-amino-4-hydroxy-6-hydroxymethyldihydropteridine diphosphokinase: AK825_00705, AK825_06705.
9. From the product of step 7: 6-(Hydroxymethyl)-7,8-dihydropterin => Dihydropteroate. 6-(Hydroxymethyl)-7,8-dihydropterin + 4-Aminobenzoate <=> Dihydropteroate + H2O (R03066, EC 2.5.1.15). Catalysed by dihydropteroate synthase: folP (AK825_11535).
10. From the product of step 8: 6-Hydroxymethyl-7,8-dihydropterin diphosphate => Dihydropteroate. 6-Hydroxymethyl-7,8-dihydropterin diphosphate + 4-Aminobenzoate <=> Diphosphate + Dihydropteroate (R03067, EC 2.5.1.15). Catalysed by dihydropteroate synthase: folP.
11. Dihydropteroate => Dihydrofolate. ATP + Dihydropteroate + L-Glutamate <=> ADP + Orthophosphate + Dihydrofolate (R02237, EC 6.3.2.12, 6.3.2.17). Catalysed by dihydrofolate synthase / folylpolyglutamate synthase: AK825_02765.
12. Dihydrofolate <=> Tetrahydrofolate. Tetrahydrofolate + NAD+ <=> Dihydrofolate + NADH + H+ (R00936, EC 1.5.1.3). Catalysed by dihydrofolate reductase: AK825_13125. Alternatively: Tetrahydrofolate + NADP+ <=> Dihydrofolate + NADPH + H+ (R00939, EC 1.5.1.3). Catalysed by dihydrofolate reductase: AK825_13125.

## Further reactions
  GTP => 2,5-Diamino-6-(5-phospho-D-ribosylamino)pyrimidin-4(3H)-one. GTP + 4 H2O <=> Formate + 2,5-Diamino-6-(5-phospho-D-ribosylamino)pyrimidin-4(3H)-one + 2 Orthophosphate (R00425, EC 3.5.4.25). Catalysed by GTP cyclohydrolase II: AK825_01445; 3,4-dihydroxy 2-butanone 4-phosphate synthase / GTP cyclohydrolase II: AK825_00555.
  7,8-Dihydroneopterin 3'-triphosphate => 6-Pyruvoyltetrahydropterin. 7,8-Dihydroneopterin 3'-triphosphate <=> 6-Pyruvoyltetrahydropterin + Triphosphate (R04286, EC 4.2.3.12). Catalysed by 6-pyruvoyltetrahydropterin/6-carboxytetrahydropterin synthase: AK825_05940.
  7,8-Dihydroneopterin => 7,8-Dihydroxanthopterin. 7,8-Dihydroneopterin + Oxygen <=> 7,8-Dihydroxanthopterin + Formate + Glycolaldehyde (R11037, EC 1.13.11.81). Catalysed by 7,8-dihydroneopterin aldolase/epimerase/oxygenase: AK825_06700.
  7,8-Dihydroneopterin <=> 7,8-Dihydromonapterin (R11073, EC 5.1.99.8). Catalysed by 7,8-dihydroneopterin aldolase/epimerase/oxygenase: AK825_06700.
  Dihydrofolate <=> Folate. Dihydrofolate + NAD+ <=> Folate + NADH + H+ (R02235, EC 1.5.1.3). Catalysed by dihydrofolate reductase: AK825_13125.
  Folate => Tetrahydrofolate. Tetrahydrofolate + 2 NAD+ <=> Folate + 2 NADH + 2 H+ (R00937, EC 1.5.1.3). Catalysed by dihydrofolate reductase: AK825_13125.
  Tetrahydrofolate <=> THF-L-glutamate. ATP + Tetrahydrofolate + L-Glutamate <=> ADP + Orthophosphate + THF-L-glutamate (R00942, EC 6.3.2.17). Catalysed by dihydrofolate synthase / folylpolyglutamate synthase: AK825_02765.
  Folate => Tetrahydrofolate. Tetrahydrofolate + 2 NADP+ <=> Folate + 2 NADPH + 2 H+ (R00940, EC 1.5.1.3). Catalysed by dihydrofolate reductase: AK825_13125.
  Dihydrofolate <=> Folate. Dihydrofolate + NADP+ <=> Folate + NADPH + H+ (R02236, EC 1.5.1.3). Catalysed by dihydrofolate reductase: AK825_13125.
  Tetrahydrobiopterin => 4a-Hydroxytetrahydrobiopterin. L-Phenylalanine + Tetrahydrobiopterin + Oxygen <=> L-Tyrosine + 4a-Hydroxytetrahydrobiopterin (R07211, EC 1.14.16.1). Catalysed by phenylalanine-4-hydroxylase: AK825_05110.
  4a-Hydroxytetrahydrobiopterin => Dihydrobiopterin. 4a-Hydroxytetrahydrobiopterin <=> Dihydrobiopterin + H2O (R04734, EC 4.2.1.96). Catalysed by 4a-hydroxytetrahydrobiopterin dehydratase: AK825_00785, AK825_05115.
  7,8-Dihydrobiopterin => Tetrahydrobiopterin. Tetrahydrobiopterin + NADP+ <=> 7,8-Dihydrobiopterin + NADPH + H+ (R11765, EC 1.5.1.3, 1.5.1.33). Catalysed by dihydrofolate reductase: AK825_13125; pteridine reductase: AK825_05660.
  Molybdoenzyme molybdenum cofactor => Guanylyl molybdenum cofactor. Molybdoenzyme molybdenum cofactor + GTP <=> Guanylyl molybdenum cofactor + Diphosphate (R11581, EC 2.7.7.77). Catalysed by molybdenum cofactor guanylyltransferase: AK825_10505.
  Molybdoenzyme molybdenum cofactor => Cytidylyl molybdenum cofactor. Molybdoenzyme molybdenum cofactor + CTP <=> Cytidylyl molybdenum cofactor + Diphosphate (R11582, EC 2.7.7.76). Catalysed by molybdenum cofactor cytidylyltransferase: AK825_10525.
  Chorismate => 4-Amino-4-deoxychorismate. Chorismate + L-Glutamine <=> 4-Amino-4-deoxychorismate + L-Glutamate (R01716, EC 2.6.1.85). Catalysed by para-aminobenzoate synthetase component I: AK825_12495.
  4-Amino-4-deoxychorismate => 4-Aminobenzoate. 4-Amino-4-deoxychorismate <=> 4-Aminobenzoate + Pyruvate (R05553, EC 4.1.3.38). Catalysed by 4-amino-4-deoxychorismate lyase: AK825_00845.
  Biopterin => Tetrahydrobiopterin. Tetrahydrobiopterin + 2 NADP+ <=> Biopterin + 2 NADPH + 2 H+ (R01812, EC 1.5.1.33). Catalysed by pteridine reductase: AK825_05660.
  Biopterin => 7,8-Dihydrobiopterin. 7,8-Dihydrobiopterin + NADP+ <=> Biopterin + NADPH + H+ (R12644, EC 1.5.1.33). Catalysed by pteridine reductase: AK825_05660.
  THF-polyglutamate <=> THF-polyglutamate. ATP + THF-polyglutamate(n) + L-Glutamate <=> ADP + Orthophosphate + THF-polyglutamate(n+1) (R04241, EC 6.3.2.17). Catalysed by dihydrofolate synthase / folylpolyglutamate synthase: AK825_02765.

## Compounds on the reference map, across all species
GTP; Tetrahydrofolate; 5-Phospho-alpha-D-ribose 1-diphosphate; 4-Hydroxybenzoate; Chorismate; Glycolaldehyde; Dihydrobiopterin; Tetrahydrobiopterin; Dihydrofolate; Folate; 4-Aminobenzoate; Sepiapterin; Dihydropteroate; 5,6,7,8-Tetrahydromethanopterin; 6-(Hydroxymethyl)-7,8-dihydropterin; 2,5-Diamino-6-(5-phospho-D-ribosylamino)pyrimidin-4(3H)-one; Pyrimidodiazepine; 7,8-Dihydrobiopterin; THF-polyglutamate; 6-Pyruvoyltetrahydropterin; 6-Lactoyl-5,6,7,8-tetrahydropterin; 6-Hydroxymethyl-7,8-dihydropterin diphosphate; 7,8-Dihydroneopterin; 7,8-Dihydroneopterin 3'-triphosphate; Formamidopyrimidine nucleoside triphosphate; 2,5-Diaminopyrimidine nucleoside triphosphate; Molybdopterin; Dihydroneopterin phosphate; Neopterin; 7,8-Dihydromethanopterin; 2,5-Diamino-6-(5'-triphosphoryl-3',4'-trihydroxy-2'-oxopentyl)-amino-4-oxopyrimidine; Biopterin; THF-L-glutamate; 4-Amino-4-deoxychorismate; 4a-Hydroxytetrahydrobiopterin; 7-Cyano-7-carbaguanine; 7-Aminomethyl-7-carbaguanine; Molybdoenzyme molybdenum cofactor; Precursor Z; Tetrahydrosarcinapterin; Adenylated molybdopterin; Guanylyl molybdenum cofactor; 6-Carboxy-5,6,7,8-tetrahydropterin; 7-Carboxy-7-carbaguanine; L-threo-Tetrahydrobiopterin; 4-(beta-D-Ribofuranosyl)aniline 5'-phosphate; N-[(7,8-Dihydropterin-6-yl)methyl]-4-(beta-D-ribofuranosyl)aniline 5'-phosphate; 7,8-Dihydroneopterin 2'-phosphate; 7,8-Dihydroneopterin 2',3'-cyclic phosphate; 5,6,7,8-Tetrahydromonapterin; 7,8-Dihydromonapterin; 7,8-Dihydroxanthopterin; 7,8-Dihydromonapterin 3'-triphosphate; 4-(beta-D-Ribofuranosyl)phenol 5'-phosphate; (8S)-3',8-Cyclo-7,8-dihydroguanosine 5'-triphosphate; Cytidylyl molybdenum cofactor; Thio-molybdenum cofactor; 6-(1'-Hydroxy-2'-oxopropyl)-tetrahydropterin

## Modules complete in this genome
  Molybdenum cofactor biosynthesis, GTP => molybdenum cofactor (M00880)
  PreQ1 biosynthesis, GTP => 7-Aminomethyl-7-deazaguanine (M00988)

## Related pathways
  Purine metabolism; Benzoate degradation; Phenylalanine, tyrosine and tryptophan biosynthesis; One carbon pool by folate; Methane metabolism
